Novobiocin biosynthesis in Dehalococcoides ethenogenes (strain 195)
Subsystem of Path2Models BMID000000141418, a genome-scale metabolic model of Dehalococcoides ethenogenes (strain 195). It holds 2 reactions and 5 genes.
The model assigns no subsystems; reactions are grouped by the KEGG pathway of their KEGG reaction, so a group may be only a fragment of its pathway. Arrows are two-way because the pipeline did not curate directions.

1. L-tyrosine:2-oxoglutarate aminotransferase (MNXR32524_i), EC 2.6.1.1, 2.6.1.5, 2.6.1.57, 2.6.1.9
   2-oxoglutarate + L-tyrosine zwitterion ⇌ 3-(4-hydroxyphenyl)pyruvate + L-glutamate  (intracellular)
   Genes: DET_RS03450 or DET_RS03610 or hisC

2. Prephenate:NAD+ oxidoreductase(decarboxylating) (MNXR4402_i), EC 1.3.1.12, 1.3.1.43, 1.3.1.52
   prephenate + NAD(+) ⇌ NADH(2-) + CO(2) + 3-(4-hydroxyphenyl)pyruvate  (intracellular)
   Genes: DET_RS02495 or MetaCyc_GJNF_460_MONOMER